One subsystem of Generic genome-scale metabolic model of Homo sapiens (QuantitativeBiology/ai-hackathon-humangem), a genome-scale metabolic model of Homo sapiens: 52 reactions and 57 genes.

1. methylmalonyl-CoA decarboxylase, EC 4.1.1.9
   H+ + methylmalonyl-CoA -> CO2 + propanoyl-CoA  (cytosol)
   Genes: MLYCD
   Evidence: PMID 12123667, 12955715

2. methylmalonyl-CoA decarboxylase, peroxisomal, EC 4.1.1.9
   H+ + methylmalonyl-CoA -> CO2 + propanoyl-CoA  (peroxisome)
   Genes: MLYCD
   Evidence: PMID 12123667, 12955715

3. L-Valine:2-oxoglutarate aminotransferase, EC 2.6.1.42
   AKG + valine -> 3-methyl-2-oxobutyrate + glutamate  (cytosol)
   Genes: BCAT1

4. Formation of 2-Hydroxy-Isovalerate, EC 1.1.1.27
   3-methyl-2-oxobutyrate + H+ + NADH <-> NAD+ + 2-Hydroxy-Isovalerate  (cytosol)
   Genes: LDHA or LDHB or LDHC or LDHAL6A
   Evidence: PMID 26014429, 26059096
   Note: https://www.springer.com/gp/book/9789400957800

5. (S)-3-Hydroxyisobutyryl-CoA hydro-lyase, EC 4.2.1.17
   H2O + methacrylyl-CoA -> 3-hydroxyisobutyryl-CoA  (mitochondria)
   Genes: ECHS1
   Evidence: PMID 10671535, 12467702

6. 3-Hydroxy-2-methylpropanoyl-CoA hydrolase, EC 3.1.2.4
   3-hydroxyisobutyryl-CoA + H2O -> 3-hydroxyisobutyrate + CoA + H+  (mitochondria)
   Genes: HIBCH
   Evidence: PMID 11580916, 8188708, 8824301

7. 3-Hydroxy-2-methylpropanoate:NAD+ oxidoreductase, EC 1.1.1.31, 1.1.1.35
   3-hydroxyisobutyrate + NAD+ -> 2-methyl-3-oxopropanoate + H+ + NADH  (mitochondria)
   Genes: HSD17B10 or HIBADH
   Evidence: PMID 10329704, 10989433, 16466957, 16794601, 6773478, 8313870, 8687463

8. (S)-Methylmalonate semialdehyde:NAD+ oxidoreductase, EC 1.2.1.3, 1.2.3.1
   2-methyl-3-oxopropanoate + H2O + NAD+ -> 2 H+ + methylmalonate + NADH  (mitochondria)
   Genes: ALDH3A2 or ALDH2 or ALDH1B1 or AOX1 or ALDH9A1 or ALDH7A1
   Evidence: PMID 10947204, 10989432, 1527093, 16683190, 8120000, 8155713, 8634152, 9787093

9. (S)-methylmalonyl-CoA hydrolase, EC 3.1.2.17
   H2O + methylmalonyl-CoA <-> CoA + H+ + methylmalonate  (mitochondria)
   Evidence: PMID 3071714, 6885824

10. (S)-Methylmalonyl-CoA hydrolase, EC 3.1.2.17, 1.2.1.18
   CoA + H+ + methylmalonate -> (R)-methylmalonyl-CoA + H2O  (mitochondria)
   Genes: ALDH6A1
   Evidence: PMID 3071714, 6885824

11. (R)-Methylmalonyl-CoA CoA-carbonylmutase, EC 5.4.99.2
   (R)-methylmalonyl-CoA -> succinyl-CoA  (mitochondria)
   Genes: MMUT
   Evidence: PMID 2453061, 6124211, 9285782

12. aldehyde dehydrogenase (2-methyl-3-oxopropanoate), EC 1.2.1.18
   2-methyl-3-oxopropanoate + CoA + NAD+ -> (R)-methylmalonyl-CoA + H+ + NADH  (mitochondria)
   Genes: ALDH6A1
   Evidence: PMID 10989432, 2768248

13. (S)-3-amino-2-methylpropionate transaminase (2-methyl-3-oxopropanoate), EC 2.6.1.22, 2.6.1.40
   2-methyl-3-oxopropanoate + glutamate <-> AKG + D-3-amino-isobutanoate  (mitochondria)
   Genes: AGXT2 or ABAT
   Evidence: PMID 5773299

14. L-Valine:2-oxoglutarate aminotransferase, EC 2.6.1.42
   AKG + valine -> 3-methyl-2-oxobutyrate + glutamate  (mitochondria)
   Genes: BCAT2
   Evidence: PMID 12234469, 12504794, 8938168, 9681479, 974100

15. branched chain keto acid dehydrogenase E1 (3-methyl-2-oxobutyrate), EC 1.2.4.4
   3-methyl-2-oxobutyrate + H+ + thiamin-PP -> CO2 + 2-(2-methyl-1-hydroxypropyl)thiamine diphosphate  (mitochondria)
   Genes: BCKDHA and BCKDHB
   Evidence: PMID 29752936

16. lipoamide to S-(2-methylpropanoyl)... conversion, EC 1.2.4.4
   lipoamide + 2-(2-methyl-1-hydroxypropyl)thiamine diphosphate -> S-(2-methylpropanoyl)-dihydrolipoamide + thiamin-PP  (mitochondria)
   Genes: BCKDHB and DBT and BCKDHA
   Evidence: PMID 11839747, 12387880, 15576032

17. dihydrolipoamide branched chain transacylase E2, EC 2.3.1.168
   CoA + S-(2-methylpropanoyl)-dihydrolipoamide <-> dihydrolipoamide + isobutyryl-CoA  (mitochondria)
   Genes: DBT
   Evidence: PMID 9665099, 2699399, 9665099, 2699399

18. branched chain keto acid dehydrogenase E1 (2-oxo-3-methylvalerate), EC 1.2.4.4
   2-oxo-3-methylvalerate + H+ + thiamin-PP -> CO2 + 2-(2-methyl-1-hydroxybutyl)thiamine diphosphate  (mitochondria)
   Genes: BCKDHA and BCKDHB
   Evidence: PMID 29752936

19. lipoamide to S-(2-methylbutanoyl)... conversion, EC 1.2.4.4
   lipoamide + 2-(2-methyl-1-hydroxybutyl)thiamine diphosphate -> S-(2-methylbutanoyl)-dihydrolipoamide + thiamin-PP  (mitochondria)
   Genes: BCKDHB and DBT and BCKDHA
   Evidence: PMID 11839747, 12387880, 15576032

20. dihydrolipoamide branched chain transacylase E2, EC 2.3.1.168
   CoA + S-(2-methylbutanoyl)-dihydrolipoamide -> 2-methylbutyryl-CoA + dihydrolipoamide  (mitochondria)
   Genes: DBT
   Evidence: PMID 1943690

21. branched chain keto acid dehydrogenase E1 (4-methyl-2-oxopentanoate), EC 1.2.4.4
   4-methyl-2-oxopentanoate + H+ + thiamin-PP -> CO2 + 2-(3-methyl-1-hydroxybutyl)thiamine diphosphate  (mitochondria)
   Genes: BCKDHA and BCKDHB
   Evidence: PMID 29752936

22. lipoamide to S-(3-methylbutanoyl)... conversion, EC 1.2.4.4
   lipoamide + 2-(3-methyl-1-hydroxybutyl)thiamine diphosphate -> S-(3-methylbutanoyl)-dihydrolipoamide + thiamin-PP  (mitochondria)
   Genes: BCKDHB and DBT and BCKDHA
   Evidence: PMID 11839747, 12387880, 15576032

23. dihydrolipoamide branched chain transacylase E2, EC 2.3.1.168
   CoA + S-(3-methylbutanoyl)-dihydrolipoamide -> dihydrolipoamide + isovaleryl-CoA  (mitochondria)
   Genes: DBT
   Evidence: PMID 1943690

24. L-3-amino-isobutanoate:2-oxoglutarate aminotransferase, EC 2.6.1.22
   2-methyl-3-oxopropanoate + glutamate <-> AKG + L-3-amino-isobutanoate  (mitochondria)
   Genes: ABAT

25. L-Leucine:2-oxoglutarate aminotransferase, EC 2.6.1.42, 2.6.1.6
   AKG + leucine -> 4-methyl-2-oxopentanoate + glutamate  (mitochondria)
   Genes: BCAT2
   Evidence: PMID 12234469, 12504794, 8938168, 9681479, 974100

26. L-Leucine:2-oxoglutarate aminotransferase, EC 2.6.1.42
   AKG + isoleucine -> 2-oxo-3-methylvalerate + glutamate  (mitochondria)
   Genes: BCAT2
   Evidence: PMID 12234469, 12504794, 8938168, 9681479, 974100

27. 2-Methyl-3-oxopropanoate:NAD+ oxidoreductase (CoA-propanoylating), EC 1.2.1.27
   2-methyl-3-oxopropanoate + CoA + NAD+ -> CO2 + NADH + propanoyl-CoA  (mitochondria)
   Genes: ALDH6A1
   Evidence: PMID 10989432, 1527093, 2768248, 8120000

28. propanoyl-CoA:carbon-dioxide ligase (ADP-forming), EC 6.4.1.3
   ATP + HCO3- + propanoyl-CoA -> ADP + H+ + methylmalonyl-CoA + Pi  (mitochondria)
   Genes: PCCB and PCCA
   Evidence: PMID 2740237, 6765947

29. Methylmalonyl-CoA epimerase, EC 5.1.99.1
   methylmalonyl-CoA -> (R)-methylmalonyl-CoA  (mitochondria)
   Genes: MCEE
   Evidence: PMID 11481338, 2862845, 3071715, 13934211, 11481338

30. (S)-methylmalonyl-CoA carboxy-lyase (propanoyl-CoA-forming), EC 4.1.1.9
   H+ + methylmalonyl-CoA -> CO2 + propanoyl-CoA  (mitochondria)
   Genes: MLYCD

31. Propionyladenylate:CoA propionyltransferase, EC 6.2.1.1, 6.2.1.17
   AMP + H+ + propanoyl-CoA <-> CoA + propinol adenylate  (mitochondria)
   Genes: ACSS3 or ACSS2 or ACSS1
   Evidence: PMID 10843999, 1924964, 2009071, 2884217, 7341659

32. L-Leucine:2-oxoglutarate aminotransferase, EC 2.6.1.42
   AKG + isoleucine -> 2-oxo-3-methylvalerate + glutamate  (cytosol)
   Genes: BCAT1

33. Formation of 2-Hydroxy-3-Methyl-Valerate, EC 1.1.1.27
   2-oxo-3-methylvalerate + H+ + NADH <-> NAD+ + 2-Hydroxy-3-Methyl-Valerate  (cytosol)
   Genes: LDHA or LDHB or LDHC or LDHAL6A
   Evidence: PMID 26014429, 26059096
   Note: https://www.springer.com/gp/book/9789400957800

34. (S)-Methylmalonate semialdehyde:oxygen oxidoreductase, EC 1.2.3.1
   2-methyl-3-oxopropanoate + H2O + O2 -> H+ + H2O2 + methylmalonate  (cytosol)
   Genes: AOX1
   Evidence: PMID 11569919, 16143537

35. (S)-Methylmalonate semialdehyde:NAD+ oxidoreductase, EC 1.2.1.3
   2-methyl-3-oxopropanoate + H2O + NAD+ -> 2 H+ + methylmalonate + NADH  (cytosol)
   Genes: ALDH3A2 or ALDH2 or ALDH1B1 or ALDH9A1 or ALDH7A1
   Evidence: PMID 10947204, 10989432, 1527093, 16683190, 8120000, 8155713, 8634152, 9787093

36. L-Leucine:2-oxoglutarate aminotransferase, EC 2.6.1.42, 2.6.1.6
   AKG + leucine -> 4-methyl-2-oxopentanoate + glutamate  (cytosol)
   Genes: BCAT1

37. 4-methyl-2-oxopentanoate decarboxylation, EC 1.13.11.-
   4-methyl-2-oxopentanoate + O2 -> CO2 + 3-hydroxyisovaleric acid  (cytosol)
   Genes: ALOXE3 or ALOX12B
   Evidence: PMID 11027593, 11027593, 11027593, 11027593

38. 4-methyl-2-oxopentanoate reduction, EC 1.1.1.-
   4-methyl-2-oxopentanoate + H+ + NADH <-> alpha-hydroxyisocaproic acid + NAD+  (cytosol)
   Genes: DHRS2 or HTATIP2 or MDH1B or CBR4 or CTBP1 or BDH2 or HSD11B1L or SDR9C7 or SDR16C5 or SDR42E2 or SDR42E1 or WWOX or AKR1C1 or ADH5 or AKR1B10 or HSD17B11 or HSD17B8 or AKR1B15
   Evidence: PMID 6434570, 6688766

39. methylcrotonoyl-CoA carboxylase (2-methylglutaconic acid), EC 6.4.1.4
   2-methylglutaconic acid + CoA + H+ <-> 2-methylglutaconyl-CoA + H2O  (mitochondria)
   Genes: MCCC1 and MCCC2
   Evidence: PMID 7059658

40. methylcrotonoyl-CoA carboxylase (2-methylglutaconyl-CoA), EC 6.4.1.4
   2-methylglutaconyl-CoA + ADP + H+ + Pi <-> ATP + HCO3- + tiglyl-CoA  (mitochondria)
   Genes: MCCC1 and MCCC2
   Evidence: PMID 7059658

41. 3-Methylcrotonoyl-CoA:carbon-dioxide ligase (ADP-forming), EC 6.4.1.4
   3-methylcrotonyl-CoA + ATP + HCO3- -> 3-methylglutaconyl-CoA + ADP + H+ + Pi  (mitochondria)
   Genes: MCCC1 and MCCC2
   Evidence: PMID 11401427

42. AU RNA binding methylglutaconyl-CoA hydratase (3-methylglutaconyl-CoA), EC 4.2.1.18
   3-methylglutaconyl-CoA + H2O <-> HMG-CoA  (mitochondria)
   Genes: AUH
   Evidence: PMID 3071703

43. Formation of 3-Methyl-Glutaconate
   3-methylglutaconyl-CoA + H2O -> CoA + H+ + 3-Methyl-Glutaconate  (mitochondria)
   Evidence: PMID 7603789
   Note: ISBN:9789400957800

44. (2S,3S)-3-Hydroxy-2-methylbutanoyl-CoA hydro-liase, EC 4.2.1.17
   H2O + tiglyl-CoA -> (S)-3-hydroxy-2-methylbutyryl-CoA  (mitochondria)
   Genes: ECHS1
   Evidence: PMID 10671535, 12467702

45. (2S,3S)-3-hydroxy-2-methylbutanoyl-CoA:NAD+ oxidoreductase, EC 1.1.1.178, 1.1.1.35
   (S)-3-hydroxy-2-methylbutyryl-CoA + NAD+ <-> 2-methylacetoacetyl-CoA + H+ + NADH  (mitochondria)
   Genes: HSD17B10 or HADH
   Evidence: PMID 10329704, 7639524, 8687463

46. acetyl-CoA:propanoyl-CoA 2-C-acetyltransferase, EC 2.3.1.16
   2-methylacetoacetyl-CoA + CoA -> acetyl-CoA + propanoyl-CoA  (mitochondria)
   Genes: HADHA and HADHB and ACAA2
   Evidence: PMID 10064897, 1121274, 15043762, 2575092, 6378901, 7958339

47. Acetylation of Isoleucine
   acetyl-CoA + isoleucine -> CoA + H+ + Acetyl Isoleucine (Chemspider Id: 9964364)  (mitochondria)
   Evidence: PMID 24816252

48. Acetylation of Leucine
   acetyl-CoA + leucine -> CoA + H+ + N-Acetylleucine  (mitochondria)
   Evidence: PMID 24816252

49. Formation of 2-Methyl-3-Hydroxy-Butyrate
   (S)-3-hydroxy-2-methylbutyryl-CoA + H2O -> CoA + H+ + 2-Methyl-3-Hydroxy-Butyrate  (mitochondria)
   Evidence: PMID 10755375, 1861461, 8487503
   Note: ISBN:9789400957800

50. Formation of 3-Hydroxy-3-Methyl-Glutarate
   H2O + HMG-CoA -> CoA + H+ + 3-Hydroxy-3-Methyl-Glutarate  (cytosol)
   Evidence: PMID 11755680, 20470824
   Note: https://www.springer.com/gp/book/9789400957800

51. Formation of 3-Methyl-Glutarate
   H+ + NADPH + 3-Methyl-Glutaconate -> NADP+ + 3-Methyl-Glutarate  (cytosol)
   Evidence: PMID 20882351, 21050883
   Note: ISBN:9789400957800

52. Formation of 3-Hydroxy-Isovalerate
   H2O + 3-hydroxyisovaleryl-CoA -> CoA + H+ + 3-hydroxyisovaleric acid  (mitochondria)
   Evidence: PMID 4684367, 7116632
   Note: ISBN:9783642157196;https://www.springer.com/gp/book/9789400957800

Subsystem: Valine, leucine, and isoleucine metabolism